ethylene glycol biosynthesis (engineered) in an organism or community that the file does not name
Subsystem of L_lactis_310 (DriesClose/Validation-PaRMMoSaHN), a genome-scale metabolic model of an organism or community that the file does not name. It holds 5 reactions and 5 genes.

1. Ethanol:NADP+ oxidoreductase (rxn00536_c0), EC 1.1.1.2
   NADP + Ethanol <=> H+ + NADPH + Acetaldehyde  (cytosol)
   Genes: MAHDIM_12250

2. Glycerol:NADP+ oxidoreductase (rxn00765_c0), EC 1.1.1.2
   NADP + Glycerol <=> H+ + NADPH + D-Glyceraldehyde  (cytosol)
   Genes: MAHDIM_01965 or MAHDIM_02315 or MAHDIM_10890 or MAHDIM_12250

3. D-Xylonate hydro-lyase (rxn01753_c0), EC 4.2.1.82
   D-Xylonate => H2O + 2-Dehydro-3-deoxy-D-xylonate  (cytosol)
   Genes: MAHDIM_06890

4. indole-3-ethanol:NADP+ oxidoreductase (rxn01939_c0), EC 1.1.1.2
   NADP + Tryptophol <=> H+ + NADPH + Indoleacetaldehyde  (cytosol)
   Genes: MAHDIM_12250

5. 6-Hydroxyhexanoate:NADP+ oxidoreductase (rxn03546_c0), EC 1.1.1.2
   NADP + 6-Hydroxyhexanoate <=> H+ + NADPH + 6-Oxohexanoate  (cytosol)
   Genes: MAHDIM_12250

Genes: MAHDIM_12250, MAHDIM_01965, MAHDIM_02315, MAHDIM_10890, MAHDIM_06890